SRR22360819_bin.26 (ParkinsonLab/Chicken_microbiome): L-arginine biosynthesis II (acetyl cycle)
Organism: an organism or community that the file does not name
5 reactions and 4 genes.

1. 2-(Nomega-L-arginino)succinate arginine-lyase (fumarate-forming) (rxn00802_c0), EC 4.3.2.1
   L-Argininosuccinate <=> L-Arginine + Fumarate  (cytosol)
   Genes: k141_24349_1731_3080

2. N2-Acetyl-L-ornithine:2-oxoglutarate aminotransferase (rxn01637_c0), EC 2.6.1.11, 2.6.1.69
   2-Oxoglutarate + N-Acetylornithine <=> L-Glutamate + 2-Acetamido-5-oxopentanoate  (cytosol)
   Genes: k141_302_3381_4547

3. Acetyl-CoA:L-glutamate N-acetyltransferase (rxn00192_c0), EC 2.3.1.1
   Acetyl-CoA + L-Glutamate => H+ + CoA + N-Acetyl-L-glutamate  (cytosol)
   Genes: k141_126362_2_1111

4. ATP:N-acetyl-L-glutamate 5-phosphotransferase (rxn01917_c0), EC 2.7.2.8
   ATP + N-Acetyl-L-glutamate <=> ADP + n-acetylglutamyl-phosphate  (cytosol)
   Genes: k141_126362_1152_1976

5. N2-Acetyl-L-ornithine:L-glutamate N-acetyltransferase (rxn01636_c0), EC 2.3.1.35
   L-Glutamate + N-Acetylornithine => N-Acetyl-L-glutamate + Ornithine  (cytosol)
   Genes: k141_126362_2_1111